# Metabolic pathways - Candidatus Electronema aureum (part 2 of 3)
KEGG pathway eaq01100
Organism: Candidatus Electronema aureum (Prokaryotes > Bacteria > Thermodesulfobacteriota > Electronema)
Genes are placed on KEGG's reference pathway by orthology. The organism may not use every step.
Only part of this genome's gene assignments is listed here.

[KDO2-lipid A biosynthesis, Raetz pathway, LpxL-LpxM type (module M00060, partly present)]
Step 5: UDP-2,3-bis(3-hydroxytetradecanoyl)glucosamine + Lipid X <=> Lipid A disaccharide. UDP-2,3-bis(3-hydroxytetradecanoyl)glucosamine + Lipid X <=> UDP + Lipid A disaccharide (R04606, EC 2.4.1.182). Catalysed by lipid-A-disaccharide synthase: lpxB (LDFHOB_03780).
Step 6: Lipid A disaccharide <=> 2,3,2'3'-Tetrakis(3-hydroxytetradecanoyl)-D-glucosaminyl-1,6-beta-D-glucosamine 1,4'-bisphosphate. ATP + Lipid A disaccharide <=> ADP + 2,3,2'3'-Tetrakis(3-hydroxytetradecanoyl)-D-glucosaminyl-1,6-beta-D-glucosamine 1,4'-bisphosphate (R04657, EC 2.7.1.130). Catalysed by tetraacyldisaccharide 4'-kinase: lpxK (LDFHOB_09405).
Step 7: 2,3,2'3'-Tetrakis(3-hydroxytetradecanoyl)-D-glucosaminyl-1,6-beta-D-glucosamine 1,4'-bisphosphate <=> 3-Deoxy-D-manno-octulosonyl-lipid IV(A). Reaction R04658.
Step 8: 3-Deoxy-D-manno-octulosonyl-lipid IV(A) <=> KDO2-lipid IVA. Reaction R05074.
Step 9: KDO2-lipid IVA <=> Lauroyl-KDO2-lipid IV(A). Reaction R05146.
Step 10: Lauroyl-KDO2-lipid IV(A) <=> KDO2-lipid A. Reaction R05075.

[Guanine ribonucleotide biosynthesis, IMP => GDP,GTP (module M00050, partly present)]
Step 1: IMP <=> Xanthosine 5'-phosphate. IMP + NAD+ + H2O <=> Xanthosine 5'-phosphate + NADH + H+ (R01130, EC 1.1.1.205). Catalysed by IMP dehydrogenase: guaB (LDFHOB_10565).
Step 2: Xanthosine 5'-phosphate <=> GMP. ATP + Xanthosine 5'-phosphate + Ammonia <=> AMP + Diphosphate + GMP (R01230, EC 6.3.5.2). Catalysed by GMP synthase (glutamine-hydrolysing): guaA (LDFHOB_10560). Alternatively: ATP + Xanthosine 5'-phosphate + L-Glutamine + H2O <=> AMP + Diphosphate + GMP + L-Glutamate (R01231, EC 6.3.5.2). Catalysed by GMP synthase (glutamine-hydrolysing): guaA.
Step 3: GMP <=> GDP. ATP + GMP <=> ADP + GDP (R00332, EC 2.7.4.8). Catalysed by guanylate kinase: gmk (LDFHOB_06190).
Step 4: GDP <=> GTP. Reaction R00330.

[NAD biosynthesis, aspartate => quinolinate => NAD (module M00115, partly present)]
Step 1: L-Aspartate <=> Iminoaspartate. L-Aspartate + Oxygen <=> Iminoaspartate + Hydrogen peroxide (R00481, EC 1.4.3.16). Catalysed by L-aspartate oxidase: nadB (LDFHOB_02860).
Step 2: Iminoaspartate <=> Quinolinate. Quinolinate + 2 H2O + Orthophosphate <=> Iminoaspartate + Glycerone phosphate (R04292, EC 2.5.1.72). Catalysed by quinolinate synthase: nadA (LDFHOB_02730).
Step 3: Quinolinate <=> Nicotinate D-ribonucleotide. Nicotinate D-ribonucleotide + Diphosphate + CO2 <=> Quinolinate + 5-Phospho-alpha-D-ribose 1-diphosphate (R03348, EC 2.4.2.19). Catalysed by nicotinate-nucleotide pyrophosphorylase (carboxylating): nadC (LDFHOB_06495).
Step 4: Nicotinate D-ribonucleotide <=> Deamino-NAD+. ATP + Nicotinate D-ribonucleotide <=> Diphosphate + Deamino-NAD+ (R03005, EC 2.7.7.18). Catalysed by nicotinate-nucleotide adenylyltransferase: nadD (LDFHOB_02240).
Step 5: Deamino-NAD+ <=> NAD+. Reaction R00189 or R00257.

[Menaquinone biosynthesis, futalosine pathway (module M00930, partly present)]
Step 1: Chorismate <=> 3-[(1-Carboxyvinyl)oxy]benzoate. Chorismate <=> 3-[(1-Carboxyvinyl)oxy]benzoate + H2O (R10666, EC 4.2.1.151). Catalysed by chorismate dehydratase: LDFHOB_05450.
Step 2: 3-[(1-Carboxyvinyl)oxy]benzoate <=> 6-Amino-6-deoxyfutalosine. S-Adenosyl-L-methionine + 3-[(1-Carboxyvinyl)oxy]benzoate + H2O <=> 6-Amino-6-deoxyfutalosine + L-Methionine + HCO3- (R10667, EC 2.5.1.120). Catalysed by aminodeoxyfutalosine synthase: mqnE (LDFHOB_04740).
Step 3: 6-Amino-6-deoxyfutalosine <=> Futalosine. Reaction R10695.
Step 4: Futalosine <=> Dehypoxanthine futalosine. Futalosine + H2O <=> Dehypoxanthine futalosine + Hypoxanthine (R08587, EC 3.2.2.26). Catalysed by futalosine hydrolase: mqnB (LDFHOB_05590).
Step 5: Dehypoxanthine futalosine <=> Cyclic dehypoxanthine futalosine. Dehypoxanthine futalosine + S-Adenosyl-L-methionine <=> Cyclic dehypoxanthine futalosine + 5'-Deoxyadenosine + L-Methionine (R08588, EC 1.21.98.1). Catalysed by cyclic dehypoxanthinyl futalosine synthase: mqnC (LDFHOB_04730).
Step 6: Cyclic dehypoxanthine futalosine <=> 1,4-Dihydroxy-6-naphthoate. Reaction R08589.

[Ornithine-ammonia cycle (module M00978, partly present)]
Step 1: Ammonia <=> L-Glutamine. ATP + L-Glutamate + Ammonia <=> ADP + Orthophosphate + L-Glutamine (R00253, EC 6.3.1.2). Catalysed by glutamine synthetase: glnA (LDFHOB_00595).
Step 2: L-Glutamine <=> Carbamoyl phosphate. 2 ATP + L-Glutamine + HCO3- + H2O <=> 2 ADP + Orthophosphate + L-Glutamate + Carbamoyl phosphate (R00575, EC 6.3.5.5). Catalysed by carbamoyl-phosphate synthase large subunit: carB (LDFHOB_07610).
Step 3: Carbamoyl phosphate <=> L-Citrulline. Carbamoyl phosphate + L-Ornithine <=> Orthophosphate + L-Citrulline (R01398, EC 2.1.3.3). Catalysed by ornithine carbamoyltransferase: argF (LDFHOB_03270).
Step 4: L-Citrulline <=> N-(L-Arginino)succinate. Reaction R01954.
Step 5: N-(L-Arginino)succinate <=> L-Arginine. N-(L-Arginino)succinate <=> Fumarate + L-Arginine (R01086, EC 4.3.2.1). Catalysed by argininosuccinate lyase: argH (LDFHOB_03285).
Step 6: L-Arginine <=> CO2 + Ammonia. Reaction R13308.

[Pantothenate biosynthesis, valine/L-aspartate => pantothenate (module M00119, partly present)]
Step 1: L-Valine <=> 3-Methyl-2-oxobutanoic acid. Reaction R01214.
Step 2: 3-Methyl-2-oxobutanoic acid <=> 2-Dehydropantoate. 5,10-Methylenetetrahydrofolate + 3-Methyl-2-oxobutanoic acid + H2O <=> Tetrahydrofolate + 2-Dehydropantoate (R01226, EC 2.1.2.11). Catalysed by 3-methyl-2-oxobutanoate hydroxymethyltransferase: panB (LDFHOB_05320).
Step 3: 2-Dehydropantoate <=> (R)-Pantoate. Reaction R02472.
Step 4: New starting compound: L-Aspartate <=> beta-Alanine. L-Aspartate <=> beta-Alanine + CO2 (R00489, EC 4.1.1.11). Catalysed by aspartate 1-decarboxylase: panD (LDFHOB_06365).
Step 5: (R)-Pantoate + beta-Alanine <=> Pantothenate. ATP + (R)-Pantoate + beta-Alanine <=> AMP + Diphosphate + Pantothenate (R02473, EC 6.3.2.1). Catalysed by pantoate--beta-alanine ligase: panC (LDFHOB_06385).

[Pyrimidine deoxyribonucleotide biosynthesis, UDP => dTTP (module M00938, partly present)]
Step 1: UDP <=> dUDP. Reaction R02018.
Step 2: dUDP <=> dUTP. Reaction R02331.
Step 3: dUTP <=> dUMP. dUTP + H2O <=> dUMP + Diphosphate (R02100, EC 3.6.1.23). Catalysed by dUTP diphosphatase: dut (LDFHOB_00070).
Step 4: dUMP <=> dTMP. 5,10-Methylenetetrahydrofolate + dUMP + NADPH + H+ <=> Tetrahydrofolate + dTMP + NADP+ (R06613, EC 2.1.1.148). Catalysed by thymidylate synthase (FAD): thyX (LDFHOB_02115).
Step 5: dTMP <=> dTDP. ATP + dTMP <=> ADP + dTDP (R02094, EC 2.7.4.9). Catalysed by dTMP kinase: tmk (LDFHOB_08425).
Step 6: dTDP <=> dTTP. Reaction R02093.

[Serine biosynthesis, glycerate-3P => serine (module M00020, partly present)]
Step 1: 3-Phospho-D-glycerate <=> 3-Phosphonooxypyruvate. 3-Phospho-D-glycerate + NAD+ <=> 3-Phosphonooxypyruvate + NADH + H+ (R01513, EC 1.1.1.95). Catalysed by D-3-phosphoglycerate dehydrogenase / 2-oxoglutarate reductase: LDFHOB_08085.
Step 2: 3-Phosphonooxypyruvate <=> O-Phospho-L-serine. O-Phospho-L-serine + 2-Oxoglutarate <=> 3-Phosphonooxypyruvate + L-Glutamate (R04173, EC 2.6.1.52). Catalysed by phosphoserine aminotransferase: serC (LDFHOB_02980).
Step 3: O-Phospho-L-serine <=> L-Serine. Reaction R00582.

[Methionine degradation (module M00035, partly present)]
Step 1: L-Methionine <=> S-Adenosyl-L-methionine. Orthophosphate + Diphosphate + S-Adenosyl-L-methionine <=> ATP + L-Methionine + H2O (R00177, EC 2.5.1.6). Catalysed by S-adenosylmethionine synthetase: metK (LDFHOB_00425).
Step 2: S-Adenosyl-L-methionine <=> S-Adenosyl-L-homocysteine. Reaction R04858.
Step 3: S-Adenosyl-L-homocysteine <=> L-Homocysteine. S-Adenosyl-L-homocysteine + H2O <=> Adenosine + L-Homocysteine (R00192, EC 3.13.2.1). Catalysed by adenosylhomocysteinase: ahcY (LDFHOB_08330).
Step 4: L-Serine + L-Homocysteine <=> L-Cystathionine. Reaction R01290.

[Galactose degradation, Leloir pathway, galactose => alpha-D-glucose-1P (module M00632, partly present)]
Step 1: D-Galactose <=> alpha-D-Galactose. Reaction R10619.
Step 2: alpha-D-Galactose <=> alpha-D-Galactose 1-phosphate. Reaction R01092.
Step 3: alpha-D-Galactose 1-phosphate + UDP-glucose <=> UDP-alpha-D-galactose + D-Glucose 1-phosphate. UDP-glucose + alpha-D-Galactose 1-phosphate <=> D-Glucose 1-phosphate + UDP-alpha-D-galactose (R00955, EC 2.7.7.12). Catalysed by UDPglucose--hexose-1-phosphate uridylyltransferase: galT (LDFHOB_10785).
Step 4: UDP-alpha-D-galactose <=> UDP-glucose. UDP-glucose <=> UDP-alpha-D-galactose (R00291, EC 5.1.3.2). Catalysed by UDP-glucose 4-epimerase: galE (LDFHOB_07225).

[Further reactions]
But-2-enoyl-[acyl-carrier protein] <=> Butyryl-[acp]. Butyryl-[acp] + NADP+ <=> But-2-enoyl-[acyl-carrier protein] + NADPH + H+ (R04430, EC 1.3.1.104). Catalysed by enoyl-[acyl-carrier protein] reductase III: fabL (LDFHOB_13215).
trans-Hex-2-enoyl-[acp] <=> Hexanoyl-[acp]. Hexanoyl-[acp] + NADP+ <=> trans-Hex-2-enoyl-[acp] + NADPH + H+ (R04956, EC 1.3.1.104). Catalysed by enoyl-[acyl-carrier protein] reductase III: fabL.
trans-Oct-2-enoyl-[acp] <=> Octanoyl-[acp]. Octanoyl-[acp] + NADP+ <=> trans-Oct-2-enoyl-[acp] + NADPH + H+ (R04959, EC 1.3.1.104). Catalysed by enoyl-[acyl-carrier protein] reductase III: fabL.
trans-Dec-2-enoyl-[acp] <=> Decanoyl-[acp]. Decanoyl-[acp] + NADP+ <=> trans-Dec-2-enoyl-[acp] + NADPH + H+ (R04962, EC 1.3.1.104). Catalysed by enoyl-[acyl-carrier protein] reductase III: fabL.
trans-Dodec-2-enoyl-[acp] <=> Dodecanoyl-[acyl-carrier protein]. Dodecanoyl-[acyl-carrier protein] + NADP+ <=> trans-Dodec-2-enoyl-[acp] + NADPH + H+ (R04725, EC 1.3.1.104). Catalysed by enoyl-[acyl-carrier protein] reductase III: fabL.
trans-Tetradec-2-enoyl-[acp] <=> Tetradecanoyl-[acp]. Tetradecanoyl-[acp] + NADP+ <=> trans-Tetradec-2-enoyl-[acp] + NADPH + H+ (R04967, EC 1.3.1.104). Catalysed by enoyl-[acyl-carrier protein] reductase III: fabL.
trans-Hexadec-2-enoyl-[acp] <=> Hexadecanoyl-[acp]. Hexadecanoyl-[acp] + NADP+ <=> trans-Hexadec-2-enoyl-[acp] + NADPH + H+ (R04970, EC 1.3.1.104). Catalysed by enoyl-[acyl-carrier protein] reductase III: fabL.
Malonyl-CoA + Acyl-carrier protein <=> Malonyl-[acyl-carrier protein]. Malonyl-CoA + Acyl-carrier protein <=> CoA + Malonyl-[acyl-carrier protein] (R01626, EC 2.3.1.39). Catalysed by [acyl-carrier-protein] S-malonyltransferase: fabD (LDFHOB_01280).
Acetyl-CoA <=> Pyruvate. 2 Reduced ferredoxin + Acetyl-CoA + CO2 + 2 H+ <=> 2 Oxidized ferredoxin + Pyruvate + CoA (R01196, EC 1.2.7.1). Catalysed by pyruvate-ferredoxin/flavodoxin oxidoreductase: nifJ (LDFHOB_09800).
Acetyl-CoA <=> Pyruvate. Pyruvate + CoA + Oxidized flavodoxin <=> Acetyl-CoA + CO2 + Reduced flavodoxin (R10866, EC 1.2.8.1). Catalysed by pyruvate-ferredoxin/flavodoxin oxidoreductase: nifJ.
Oxaloacetate <=> (S)-Malate. (S)-Malate + NAD+ <=> Oxaloacetate + NADH + H+ (R00342, EC 1.1.1.37). Catalysed by malate dehydrogenase: mdh (LDFHOB_04955).
Oxaloacetate + Acetyl-CoA <=> Citrate. Citrate + CoA <=> Acetyl-CoA + H2O + Oxaloacetate (R00351, EC 2.3.3.1). Catalysed by citrate synthase: LDFHOB_11135.
D-Fructose 1,6-bisphosphate <=> D-Fructose 6-phosphate. D-Fructose 1,6-bisphosphate + H2O <=> D-Fructose 6-phosphate + Orthophosphate (R00762, EC 3.1.3.11). Catalysed by fructose-1,6-bisphosphatase I: fbp (LDFHOB_07085).
6-(Hydroxymethyl)-7,8-dihydropterin <=> 6-Hydroxymethyl-7,8-dihydropterin diphosphate. ATP + 6-(Hydroxymethyl)-7,8-dihydropterin <=> AMP + 6-Hydroxymethyl-7,8-dihydropterin diphosphate (R03503, EC 2.7.6.3). Catalysed by 2-amino-4-hydroxy-6-hydroxymethyldihydropteridine diphosphokinase: folK (LDFHOB_11480).
6-(Hydroxymethyl)-7,8-dihydropterin <=> Dihydropteroate. 6-(Hydroxymethyl)-7,8-dihydropterin + 4-Aminobenzoate <=> Dihydropteroate + H2O (R03066, EC 2.5.1.15). Catalysed by dihydropteroate synthase: folP (LDFHOB_07600).
6-Hydroxymethyl-7,8-dihydropterin diphosphate <=> Dihydropteroate. 6-Hydroxymethyl-7,8-dihydropterin diphosphate + 4-Aminobenzoate <=> Diphosphate + Dihydropteroate (R03067, EC 2.5.1.15). Catalysed by dihydropteroate synthase: folP.
Dihydropteroate <=> Dihydrofolate. ATP + Dihydropteroate + L-Glutamate <=> ADP + Orthophosphate + Dihydrofolate (R02237, EC 6.3.2.12, 6.3.2.17). Catalysed by dihydrofolate synthase / folylpolyglutamate synthase: LDFHOB_13465.
5'-Methylthioadenosine <=> S-Methyl-5-thio-D-ribose 1-phosphate. 5'-Methylthioadenosine + Orthophosphate <=> Adenine + S-Methyl-5-thio-D-ribose 1-phosphate (R01402, EC 2.4.2.28). Catalysed by purine-nucleoside/S-methyl-5'-thioadenosine phosphorylase / adenosine deaminase: pgeF (LDFHOB_13355).
S-Methyl-5-thio-D-ribose 1-phosphate <=> S-Methyl-5-thio-D-ribulose 1-phosphate (R04420, EC 5.3.1.23). Catalysed by methylthioribose-1-phosphate isomerase: mtnA (LDFHOB_08100).
Cobyrinate <=> Cob(II)yrinate a,c diamide. Cobyrinate + 2 L-Glutamine + 2 ATP + 2 H2O <=> Cob(II)yrinate a,c diamide + 2 L-Glutamate + 2 ADP + 2 Orthophosphate (R05815, EC 6.3.5.11). Catalysed by cobyrinic acid a,c-diamide synthase: LDFHOB_09960.
5-Phospho-alpha-D-ribose 1-diphosphate + L-Glutamine <=> 5-Phosphoribosylamine. 5-Phosphoribosylamine + Diphosphate + L-Glutamate <=> L-Glutamine + 5-Phospho-alpha-D-ribose 1-diphosphate + H2O (R01072, EC 2.4.2.14). Catalysed by amidophosphoribosyltransferase: purF (LDFHOB_00200).
5'-Phosphoribosyl-N-formylglycinamide <=> 2-(Formamido)-N1-(5'-phosphoribosyl)acetamidine. ATP + 5'-Phosphoribosyl-N-formylglycinamide + L-Glutamine + H2O <=> ADP + Orthophosphate + 2-(Formamido)-N1-(5'-phosphoribosyl)acetamidine + L-Glutamate (R04463, EC 6.3.5.3). Catalysed by phosphoribosylformylglycinamidine synthase: purL (LDFHOB_11550), purL (LDFHOB_11605).
1-(5'-Phosphoribosyl)-5-amino-4-(N-succinocarboxamide)-imidazole <=> 1-(5'-Phosphoribosyl)-5-amino-4-imidazolecarboxamide. 1-(5'-Phosphoribosyl)-5-amino-4-(N-succinocarboxamide)-imidazole <=> Fumarate + 1-(5'-Phosphoribosyl)-5-amino-4-imidazolecarboxamide (R04559, EC 4.3.2.2). Catalysed by adenylosuccinate lyase: purB (LDFHOB_09265).
trans-Anhydromevalonate 5-phosphate <=> Isopentenyl phosphate. trans-Anhydromevalonate 5-phosphate <=> Isopentenyl phosphate + CO2 (R12895, EC 4.1.1.126). Catalysed by flavin prenyltransferase: ubiX (LDFHOB_05460).
D-Fructose 6-phosphate <=> D-Fructose 1,6-bisphosphate. ATP + D-Fructose 6-phosphate <=> ADP + D-Fructose 1,6-bisphosphate (R00756, EC 2.7.1.11). Catalysed by ATP-dependent phosphofructokinase / diphosphate-dependent phosphofructokinase: LDFHOB_05545.
3-Phospho-D-glycerate <=> 2-Phospho-D-glycerate. 2-Phospho-D-glycerate <=> 3-Phospho-D-glycerate (R01518, EC 5.4.2.12). Catalysed by 2,3-bisphosphoglycerate-independent phosphoglycerate mutase: gpmI (LDFHOB_08005).
5-Oxopentanoate <=> Glutarate. 5-Oxopentanoate + NAD+ + H2O <=> Glutarate + NADH + H+ (R02401, EC 1.2.1.20). Catalysed by succinate-semialdehyde dehydrogenase / glutarate-semialdehyde dehydrogenase: LDFHOB_09955.
Hydrogenobyrinate <=> Hydrogenobyrinate a,c diamide. Hydrogenobyrinate + 2 L-Glutamine + 2 ATP + 2 H2O <=> Hydrogenobyrinate a,c diamide + 2 Orthophosphate + 2 L-Glutamate + 2 ADP (R05224, EC 6.3.5.9). Catalysed by cobyrinic acid a,c-diamide synthase: LDFHOB_09960.
beta-D-Glucose 6-phosphate <=> D-Glucono-1,5-lactone 6-phosphate. beta-D-Glucose 6-phosphate + NAD+ <=> D-Glucono-1,5-lactone 6-phosphate + NADH + H+ (R10907, EC 1.1.1.363). Catalysed by glucose-6-phosphate 1-dehydrogenase: zwf.
Glycolate + Oxygen <=> Glyoxylate + Hydrogen peroxide (R00475, EC 1.1.3.15). Catalysed by glycolate dehydrogenase iron-sulfur subunit: LDFHOB_10400.
Malonyl-[acyl-carrier protein] <=> Malonyl-[acp] methyl ester. S-Adenosyl-L-methionine + Malonyl-[acyl-carrier protein] <=> S-Adenosyl-L-homocysteine + Malonyl-[acp] methyl ester (R09543, EC 2.1.1.197). Catalysed by malonyl-CoA O-methyltransferase: bioC (LDFHOB_01200).
Pimeloyl-[acyl-carrier protein] methyl ester <=> Pimeloyl-[acyl-carrier protein]. Pimeloyl-[acyl-carrier protein] methyl ester + H2O <=> Pimeloyl-[acyl-carrier protein] + Methanol (R09725, EC 3.1.1.85). Catalysed by pimeloyl-[acyl-carrier protein] methyl ester esterase: bioG (LDFHOB_00355).
Guanosine <=> alpha-D-Ribose 1-phosphate. Guanosine + Orthophosphate <=> Guanine + alpha-D-Ribose 1-phosphate (R02147, EC 2.4.2.1). Catalysed by purine-nucleoside/S-methyl-5'-thioadenosine phosphorylase / adenosine deaminase: pgeF.
2,5-Diamino-6-(5-phospho-D-ribosylamino)pyrimidin-4(3H)-one <=> 5-Amino-6-(5'-phosphoribosylamino)uracil. 2,5-Diamino-6-(5-phospho-D-ribosylamino)pyrimidin-4(3H)-one + H2O <=> 5-Amino-6-(5'-phosphoribosylamino)uracil + Ammonia (R03459, EC 3.5.4.26). Catalysed by diaminohydroxyphosphoribosylaminopyrimidine deaminase / 5-amino-6-(5-phosphoribosylamino)uracil reductase: ribD (LDFHOB_13965).
5-Amino-6-(5'-phosphoribosylamino)uracil <=> 5-Amino-6-(5'-phospho-D-ribitylamino)uracil. 5-Amino-6-(5'-phospho-D-ribitylamino)uracil + NADP+ <=> 5-Amino-6-(5'-phosphoribosylamino)uracil + NADPH + H+ (R03458, EC 1.1.1.193). Catalysed by diaminohydroxyphosphoribosylaminopyrimidine deaminase / 5-amino-6-(5-phosphoribosylamino)uracil reductase: ribD.
5-Amino-6-(1-D-ribitylamino)uracil + L-3,4-Dihydroxybutan-2-one 4-phosphate <=> 6,7-Dimethyl-8-(D-ribityl)lumazine. 5-Amino-6-(1-D-ribitylamino)uracil + L-3,4-Dihydroxybutan-2-one 4-phosphate <=> 6,7-Dimethyl-8-(D-ribityl)lumazine + 2 H2O + Orthophosphate (R04457, EC 2.5.1.78). Catalysed by 6,7-dimethyl-8-ribityllumazine synthase: ribE (LDFHOB_11055).
L-Tyrosine <=> Iminoglycine. L-Tyrosine + S-Adenosyl-L-methionine + Reduced acceptor <=> Iminoglycine + 4-Cresol + 5'-Deoxyadenosine + L-Methionine + Acceptor (R10246, EC 4.1.99.19). Catalysed by 2-iminoacetate synthase: thiH (LDFHOB_11170).
Aminoimidazole ribotide <=> 4-Amino-2-methyl-5-(phosphooxymethyl)pyrimidine. Aminoimidazole ribotide + S-Adenosyl-L-methionine <=> 4-Amino-2-methyl-5-(phosphooxymethyl)pyrimidine + 5'-Deoxyadenosine + L-Methionine + Formate + CO (R03472, EC 4.1.99.17). Catalysed by phosphomethylpyrimidine synthase: thiC (LDFHOB_11210).
Thiamin monophosphate <=> Thiamin diphosphate. ATP + Thiamin monophosphate <=> ADP + Thiamin diphosphate (R00617, EC 2.7.4.16). Catalysed by thiamine-monophosphate kinase: thiL (LDFHOB_04910).
4-Hydroxy-3-polyprenylbenzoate <=> 2-Polyprenylphenol. 2-Polyprenylphenol + CO2 <=> 4-Hydroxy-3-polyprenylbenzoate (R04985, EC 4.1.1.98). Catalysed by flavin prenyltransferase: ubiX.
D-Glyceraldehyde 3-phosphate + Pyruvate <=> 1-Deoxy-D-xylulose 5-phosphate. Pyruvate + D-Glyceraldehyde 3-phosphate <=> 1-Deoxy-D-xylulose 5-phosphate + CO2 (R05636, EC 2.2.1.7). Catalysed by 1-deoxy-D-xylulose-5-phosphate synthase: dxs (LDFHOB_10720).
4-(Cytidine 5'-diphospho)-2-C-methyl-D-erythritol <=> 2-Phospho-4-(cytidine 5'-diphospho)-2-C-methyl-D-erythritol. 4-(Cytidine 5'-diphospho)-2-C-methyl-D-erythritol + ATP <=> 2-Phospho-4-(cytidine 5'-diphospho)-2-C-methyl-D-erythritol + ADP (R05634, EC 2.7.1.148). Catalysed by 4-diphosphocytidyl-2-C-methyl-D-erythritol kinase: ispE (LDFHOB_14195).
2-C-Methyl-D-erythritol 2,4-cyclodiphosphate <=> 1-Hydroxy-2-methyl-2-butenyl 4-diphosphate. 2-C-Methyl-D-erythritol 2,4-cyclodiphosphate + 2 Reduced ferredoxin <=> 1-Hydroxy-2-methyl-2-butenyl 4-diphosphate + H2O + 2 Oxidized ferredoxin (R08689, EC 1.17.7.1). Catalysed by (E)-4-hydroxy-3-methylbut-2-enyl-diphosphate synthase: ispG (LDFHOB_02920).
2-C-Methyl-D-erythritol 2,4-cyclodiphosphate <=> 1-Hydroxy-2-methyl-2-butenyl 4-diphosphate. 1-Hydroxy-2-methyl-2-butenyl 4-diphosphate + H2O + Oxidized flavodoxin <=> 2-C-Methyl-D-erythritol 2,4-cyclodiphosphate + Reduced flavodoxin (R10859, EC 1.17.7.3). Catalysed by (E)-4-hydroxy-3-methylbut-2-enyl-diphosphate synthase: ispG.
Coenzyme M 7-mercaptoheptanoylthreonine-phosphate heterodisulfide <=> Coenzyme B + Coenzyme M. Coenzyme B + Coenzyme M + 2 Oxidized ferredoxin <=> Coenzyme M 7-mercaptoheptanoylthreonine-phosphate heterodisulfide + 2 Reduced ferredoxin + 2 H+ (R11931, EC 1.8.7.3). Catalysed by heterodisulfide reductase subunit A2: LDFHOB_10395.
Coenzyme M 7-mercaptoheptanoylthreonine-phosphate heterodisulfide <=> Coenzyme B + Coenzyme M. Coenzyme B + Coenzyme M + 2 Coenzyme F420 + 2 Reduced ferredoxin + 2 H+ <=> Coenzyme M 7-mercaptoheptanoylthreonine-phosphate heterodisulfide + 2 Reduced coenzyme F420 + 2 Oxidized ferredoxin (R11928, EC 1.8.98.4). Catalysed by heterodisulfide reductase subunit A2: LDFHOB_10395.
Coenzyme M 7-mercaptoheptanoylthreonine-phosphate heterodisulfide <=> Coenzyme B + Coenzyme M. Coenzyme B + Coenzyme M + 2 Reduced ferredoxin + 2 H+ <=> Coenzyme M 7-mercaptoheptanoylthreonine-phosphate heterodisulfide + 2 Oxidized ferredoxin + 2 Hydrogen (R11943, EC 1.8.98.5). Catalysed by heterodisulfide reductase subunit A2: LDFHOB_10395.
Coenzyme M 7-mercaptoheptanoylthreonine-phosphate heterodisulfide <=> Coenzyme B + Coenzyme M. Coenzyme B + Coenzyme M + 2 Reduced ferredoxin + 2 CO2 + 2 H+ <=> Coenzyme M 7-mercaptoheptanoylthreonine-phosphate heterodisulfide + 2 Oxidized ferredoxin + 2 Formate (R11944, EC 1.8.98.6). Catalysed by heterodisulfide reductase subunit A2: LDFHOB_10395.
N-Acetyl-L-glutamate 5-phosphate <=> N-Acetyl-L-glutamate 5-semialdehyde. N-Acetyl-L-glutamate 5-semialdehyde + Orthophosphate + NADP+ <=> N-Acetyl-L-glutamate 5-phosphate + NADPH + H+ (R03443, EC 1.2.1.38). Catalysed by N-acetyl-gamma-glutamyl-phosphate reductase: argC (LDFHOB_03405).
Indoleglycerol phosphate <=> Indole. Indoleglycerol phosphate <=> Indole + D-Glyceraldehyde 3-phosphate (R02340, EC 4.2.1.20). Catalysed by tryptophan synthase alpha chain: trpA.
Pantetheine 4'-phosphate <=> Dephospho-CoA. ATP + Pantetheine 4'-phosphate <=> Diphosphate + Dephospho-CoA (R03035, EC 2.7.7.3). Catalysed by pantetheine-phosphate adenylyltransferase: coaD (LDFHOB_12815).
Nitrogen <=> Ammonia. 16 ATP + Nitrogen + 8 Reduced ferredoxin + 8 H+ + 16 H2O <=> 16 Orthophosphate + 16 ADP + 8 Oxidized ferredoxin + 2 Ammonia + Hydrogen (R05185, EC 1.18.6.1). Catalysed by nitrogenase molybdenum-iron protein alpha chain: nifD (LDFHOB_05275); nitrogenase iron protein NifH: nifH (LDFHOB_05260).
2-Dehydro-3-deoxy-D-arabino-heptonate 7-phosphate <=> 3-Dehydroquinate. 2-Dehydro-3-deoxy-D-arabino-heptonate 7-phosphate <=> 3-Dehydroquinate + Orthophosphate (R03083, EC 4.2.3.4). Catalysed by 3-dehydroquinate synthase: aroB (LDFHOB_05955).
Shikimate 3-phosphate <=> 5-O-(1-Carboxyvinyl)-3-phosphoshikimate. Phosphoenolpyruvate + Shikimate 3-phosphate <=> Orthophosphate + 5-O-(1-Carboxyvinyl)-3-phosphoshikimate (R03460, EC 2.5.1.19). Catalysed by 3-phosphoshikimate 1-carboxyvinyltransferase: aroA (LDFHOB_14310).
5-O-(1-Carboxyvinyl)-3-phosphoshikimate <=> Chorismate. 5-O-(1-Carboxyvinyl)-3-phosphoshikimate <=> Chorismate + Orthophosphate (R01714, EC 4.2.3.5). Catalysed by chorismate synthase: aroC (LDFHOB_08805).
Acetate <=> Acetyl-CoA. ATP + Acetate + CoA <=> AMP + Diphosphate + Acetyl-CoA (R00235, EC 6.2.1.1). Catalysed by acetyl-CoA synthetase: acs (LDFHOB_06410).
Acetyl-CoA <=> 5-Methyl-5,6,7,8-tetrahydromethanopterin. Acetyl-CoA + 5,6,7,8-Tetrahydromethanopterin <=> CoA + 5-Methyl-5,6,7,8-tetrahydromethanopterin + CO (R09096). Catalysed by acetyl-CoA decarbonylase/synthase, CODH/ACS complex subunit gamma: acsC (LDFHOB_06865).
CO2 <=> CO. CO + H2O + 2 Oxidized ferredoxin <=> CO2 + 2 Reduced ferredoxin + 2 H+ (R07157, EC 1.2.7.4). Catalysed by anaerobic carbon-monoxide dehydrogenase catalytic subunit: cooS (LDFHOB_06900).
10-Formyltetrahydrofolate <=> 5,10-Methenyltetrahydrofolate. 5,10-Methenyltetrahydrofolate + H2O <=> 10-Formyltetrahydrofolate + H+ (R01655, EC 3.5.4.9). Catalysed by methylenetetrahydrofolate dehydrogenase (NADP+) / methenyltetrahydrofolate cyclohydrolase: folD (LDFHOB_06905).
5,10-Methenyltetrahydrofolate <=> 5,10-Methylenetetrahydrofolate. 5,10-Methylenetetrahydrofolate + NADP+ <=> 5,10-Methenyltetrahydrofolate + NADPH (R01220, EC 1.5.1.5). Catalysed by methylenetetrahydrofolate dehydrogenase (NADP+) / methenyltetrahydrofolate cyclohydrolase: folD.
Tetrahydrofolate + Acetyl-CoA <=> CO + 5-Methyltetrahydrofolate. Tetrahydrofolate + Acetyl-CoA <=> 5-Methyltetrahydrofolate + CoA + CO (R10243, EC 2.3.1.169). Catalysed by acetyl-CoA decarbonylase/synthase, CODH/ACS complex subunit gamma: acsC; acetyl-CoA synthase: acsB (LDFHOB_06885).
2-Oxo-3-hydroxy-4-phosphobutanoate <=> O-Phospho-4-hydroxy-L-threonine. O-Phospho-4-hydroxy-L-threonine + 2-Oxoglutarate <=> 2-Oxo-3-hydroxy-4-phosphobutanoate + L-Glutamate (R05085, EC 2.6.1.52). Catalysed by phosphoserine aminotransferase: serC.
O-Phospho-4-hydroxy-L-threonine <=> 2-Amino-3-oxo-4-phosphonooxybutyrate. O-Phospho-4-hydroxy-L-threonine + NAD+ <=> 2-Amino-3-oxo-4-phosphonooxybutyrate + NADH + H+ (R05681, EC 1.1.1.262). Catalysed by 4-hydroxythreonine-4-phosphate dehydrogenase: pdxA (LDFHOB_08420).
2-Amino-3-oxo-4-phosphonooxybutyrate <=> 3-Amino-2-oxopropyl phosphate. 2-Amino-3-oxo-4-phosphonooxybutyrate <=> 3-Amino-2-oxopropyl phosphate + CO2 (R07406, EC 1.1.1.262). Catalysed by 4-hydroxythreonine-4-phosphate dehydrogenase: pdxA.
Adenosine <=> Inosine. Adenosine + H2O <=> Inosine + Ammonia (R01560, EC 3.5.4.4). Catalysed by purine-nucleoside/S-methyl-5'-thioadenosine phosphorylase / adenosine deaminase: pgeF.
